One subsystem of Path2Models BMID000000142046, a genome-scale metabolic model of Desulfosporosinus orientis (strain ATCC 19365 / DSM 765 / NCIMB 8382 / VKM B-1628): 3 reactions and 14 genes.
The model assigns no subsystems; reactions are grouped by the KEGG pathway of their KEGG reaction, so a group may be only a fragment of its pathway. Arrows are two-way because the pipeline did not curate directions.

1. ATP:D-glucose 6-phosphotransferase, EC 2.7.1.1, 2.7.1.2
   H(+) + beta-D-glucose 6-phosphate(2-) + ADP <=> ATP + D-glucopyranose  (intracellular)
   Genes: Desor_4530
   KEGG R00299

2. FMNH2:NADP+ oxidoreductase, EC 1.5.1.-, 1.5.1.29, 1.5.1.38, 1.5.1.39
   2 H(+) + flavin mononucleotide + NADPH <=> FMNH2 + NADP(+)  (intracellular)
   Genes: MetaCyc_GHQZ_1464_MONOMER or MetaCyc_GHQZ_1813_MONOMER or MetaCyc_GHQZ_2573_MONOMER or MetaCyc_GHQZ_4180_MONOMER or MetaCyc_GHQZ_4199_MONOMER or MetaCyc_GHQZ_4418_MONOMER
   KEGG R05706

3. FMNH2:NAD+ oxidoreductase, EC 1.5.1.-, 1.5.1.29, 1.5.1.39, 1.5.1.41, 1.5.1.42
   2 H(+) + NADH(2-) + flavin mononucleotide <=> FMNH2 + NAD(+)  (intracellular)
   Genes: MetaCyc_GHQZ_1882_MONOMER or MetaCyc_GHQZ_2058_MONOMER or MetaCyc_GHQZ_2392_MONOMER or MetaCyc_GHQZ_3161_MONOMER or MetaCyc_GHQZ_3835_MONOMER or MetaCyc_GHQZ_4167_MONOMER or MetaCyc_GHQZ_4384_MONOMER
   KEGG R05705

Genes: Desor_4530, MetaCyc_GHQZ_1464_MONOMER, MetaCyc_GHQZ_1813_MONOMER, MetaCyc_GHQZ_2573_MONOMER, MetaCyc_GHQZ_4180_MONOMER, MetaCyc_GHQZ_4199_MONOMER, MetaCyc_GHQZ_4418_MONOMER, MetaCyc_GHQZ_1882_MONOMER, MetaCyc_GHQZ_2058_MONOMER, MetaCyc_GHQZ_2392_MONOMER, MetaCyc_GHQZ_3161_MONOMER, MetaCyc_GHQZ_3835_MONOMER, MetaCyc_GHQZ_4167_MONOMER, MetaCyc_GHQZ_4384_MONOMER

Subsystem: Butirosin and neomycin biosynthesis